Fatty acid biosynthesis in Escherichia coli MS 78 1
Subsystem of AGORA2 Escherichia coli MS 78 1, a genome-scale metabolic model of Escherichia coli MS 78 1, version 2.01. It holds 3 reactions and 3 genes.

- 3-Hydroxy-OPC4-CoA + NAD+ <-> 3-Oxo-OPC4-CoA + H+ + NADH in the cytosol. 3-Hydroxy-OPC4-CoA :NAD+ Oxidoreductase, encoded by HMPREF9535_RS08520 or HMPREF9535_RS21230 or HMPREF9535_RS06645.
- 3-Hydroxy-OPC6-CoA + NAD+ <-> 3-Oxo-OPC6-CoA + H+ + NADH in the cytosol. 3-Hydroxy-OPC6-CoA:NAD+ Oxidoreductase, encoded by HMPREF9535_RS06645 or HMPREF9535_RS08520 or HMPREF9535_RS21230.
- 3-Hydroxy-OPC8-CoA + NAD+ <-> 3-Oxo-OPC8-CoA + H+ + NADH in the cytosol. 3-Hydroxy-OPC8-CoA:NAD+ Oxidoreductase, encoded by HMPREF9535_RS08520 or HMPREF9535_RS21230 or HMPREF9535_RS06645.